MPB_bin_000002 (msysbio/microbetag): Transport of unknown mechanism
Organism: an organism or community that the file does not name
7 reactions.
The model file names no subsystems; reactions are grouped by the subsystem or pathway that their identifiers have in BiGG, VMH, KEGG or MetaCyc, so a group may be only a fragment of its pathway.

reaction | equation | compartment | EC | gene rule | PMID
DH23t | 2,3-Dihydroxybenzoate [cytosol] + H+ [cytosol] => 2,3-dihydroxybenzoate [extracellular space] | several | - | - | -
Boundary reactions, cytosol, both ways: 4-Aminobenzoate.
Boundary reactions, extracellular space, leaves the system: Acetamide.
Boundary reactions, extracellular space, both ways: Fumarate; Succinate; Thiamin; Trimethylamine.